AGORA2 Bacillus cereus IS195: Pyrimidine catabolism
Organism: Bacillus cereus IS195
21 reactions and 35 genes.

reaction | equation | compartment | EC | gene rule | PMID
2DOHMC5DPT: ATP:2-deoxy-5-hydroxymethylcytidine-5-diphosphate phosphotransferase | 2-Deoxy-5-hydroxymethylcytidine-5-diphosphate + ATP ⇌ 2-Deoxy-5-hydroxymethylcytidine-5-triphosphate + ADP | cytosol | - | WP_000415887.1 | -
CSND: Cytosine Deaminase | cytosine + H2O + H+ → Ammonium + uracil | cytosol | 3.5.4.1 | IGQ_RS02835 | -
PYNP2r: Pyrimidine-Nucleoside Phosphorylase (Uracil) | phosphate + Uridine ⇌ alpha-D-Ribose 1-phosphate + uracil | cytosol | 2.4.2.2, 2.4.2.3 | WP_002081390.1 or IGQ_RS21820 or WP_001243081.1 or IGQ_RS00795 | -
PYNP1r: pyrimidine nucleoside phosphorylase cytosine | cytosine + alpha-D-Ribose 1-phosphate ⇌ Cytidine + phosphate | cytosol | 2.4.2.2 | WP_002081390.1 or WP_001243081.1 or IGQ_RS21820 or IGQ_RS00795 | -
CYTD: Cytidine Deaminase | Cytidine + H2O + H+ → Ammonium + Uridine | cytosol | 3.5.4.5 | (IGQ_RS17045 or WP_001019675.1 or WP_001014347.1 or IGQ_RS21815 or IGQ_RS01880 or WP_000903441.1 or WP_000358525.1) or IGQ_RS01280 | -
DCTPAH: dCTP aminohydrolase (dUMP-forming) | dCTP + 2 H2O → dUMP + Ammonium + Diphosphate | cytosol | - | IGQ_RS01880 or IGQ_RS21815 or WP_001019675.1 or WP_001014347.1 or IGQ_RS17045 or WP_000358525.1 or WP_000903441.1 | -
NTD1: 5-Nucleotidase (dUMP) | dUMP + H2O → Deoxyuridine + phosphate | cytosol | 3.1.3.5, 3.1.3.89 | IGQ_RS00870 or IGQ_RS15725 | -
DHORDnad: NAD dependent dihydoorotic acid dehydrogenase | (S)-dihydroorotate + NAD+ → H+ + NADH + Orotate | cytosol | - | 1053213.3.2319_10.peg or 1053213.3.2320_11.peg | -
DHPM1: Dihydropyrimidinase (5, 6-Dihydrouracil) | 5,6-dihydrouracil + H2O → N-carbamoyl-beta-alaninate + H+ | cytosol | 3.5.2.2 | IGQ_RS19795 or IGQ_RS14285 | -
DUTPDP: DUTP Diphosphatase | dUTP + H2O → dUMP + H+ + Diphosphate | cytosol | 3.6.1.-, 3.6.1.23, 3.6.1.9 | (IGQ_RS20445 or WP_000959520.1 or IGQ_RS05940 or WP_000776947.1) or (IGQ_RS17715 or IGQ_RS11110 or WP_001104267.1 or WP_000010588.1 or WP_000796248.1 or IGQ_RS24035 or WP_001104979.1) | -
MCSNAH1r: 5-Methylcytosine aminohydrolase | 5-Methylcytosine + H2O + H+ → Ammonium + Thymine | cytosol | 3.5.4.1 | IGQ_RS02835 | -
r0330: 5, 6-Dihydrothymine:NAD+ Oxidoreductase | H+ + NADH + Thymine → 5,6-dihydrothymine + NAD+ | cytosol | 1.3.1.1 | WP_001231392.1 or IGQ_RS16580 | -
DHPM2: Dihydropyrimidinase (Dihydrothymine) | 5,6-dihydrothymine + H2O → 3-Ureidoisobutyrate + H+ | cytosol | 3.5.2.2 | IGQ_RS14285 or IGQ_RS19795 | -
NTD2: 5-Nucleotidase (UMP) | H2O + UMP → phosphate + Uridine | cytosol | 3.1.3.5 | IGQ_RS15725 or IGQ_RS00870 | -
NTD4: 5-Nucleotidase (CMP) | CMP + H2O → Cytidine + phosphate | cytosol | 3.1.3.5, 3.1.3.91 | IGQ_RS00870 or IGQ_RS15725 | -
NTD5: 5-Nucleotidase (dTMP) | dTMP + H2O → phosphate + Thymidine | cytosol | 3.1.3.35, 3.1.3.5, 3.1.3.89 | IGQ_RS15725 or IGQ_RS00870 | -
r0236: 5, 6-Dihydrouracil:NAD+ Oxidoreductase | 5,6-dihydrouracil + NAD+ → H+ + NADH + uracil | cytosol | 1.3.1.1 | WP_001231392.1 or IGQ_RS16580 | -
DCMPDAi: dCMP deaminase irreversible | dCMP + H2O + H+ → dUMP + Ammonium | cytosol | - | IGQ_RS02010 | -
DCYTD: Deoxycytidine Deaminase | Deoxycytidine + H2O + H+ → Deoxyuridine + Ammonium | cytosol | 3.5.4.5 | (IGQ_RS01880 or IGQ_RS21815 or IGQ_RS17045 or WP_001019675.1 or WP_001014347.1 or WP_000358525.1 or WP_000903441.1) or IGQ_RS01280 | -
NTD3: 5-Nucleotidase (dCMP) | dCMP + H2O → Deoxycytidine + phosphate | cytosol | 3.1.3.5, 3.1.3.89 | IGQ_RS00870 or IGQ_RS15725 | -
r0377: ATP:Deoxycitidine 5-Phosphotransferase | ATP + Deoxycytidine → ADP + dCMP + H+ | cytosol | 2.7.1.74 | WP_001053585.1 | -

Genes: WP_000415887.1, IGQ_RS02835, IGQ_RS17045, WP_001019675.1, WP_001014347.1, IGQ_RS21815, IGQ_RS01880, WP_000903441.1, WP_000358525.1, IGQ_RS01280, IGQ_RS02010, 1053213.3.2319_10.peg, 1053213.3.2320_11.peg, IGQ_RS19795, IGQ_RS14285, IGQ_RS20445, WP_000959520.1, IGQ_RS05940, WP_000776947.1, IGQ_RS17715, IGQ_RS11110, WP_001104267.1, WP_000010588.1, WP_000796248.1, IGQ_RS24035, WP_001104979.1, IGQ_RS00870, IGQ_RS15725, WP_002081390.1, WP_001243081.1, IGQ_RS21820, IGQ_RS00795, WP_001231392.1, IGQ_RS16580, WP_001053585.1